One subsystem of 408139.4 (emmamglass/ProbioticsAndWomensHealth), a genome-scale metabolic model of Leptospira kmetyi: 15 reactions and 13 genes.
The model file names no subsystems; reactions are grouped by the subsystem or pathway that their identifiers have in BiGG, VMH, KEGG or MetaCyc, so a group may be only a fragment of its pathway.
The model names genes by KEGG entries, such as lkm:EFP84_09585. These are probably homologs, not this organism's own genes.

1. 7-carboxy-7-carbaguanine:ammonia ligase (ADP-forming), EC 6.3.4.20
   2-amino-4-oxo-4,7-dihydro-3H-pyrrolo[2,3-d]pyrimidine-5-carboxylate + ATP + NH3 -> 7-Cyano-7-deazaguanine + H2O + ADP + Phosphate + H+  (cytosol)
   Genes: lkm:EFP84_09585

2. Molybdenum Cofactor Biosynthesis Protein 1, EC 4.1.99.18
   H2O + GTP -> 8-amino-2,12,12-trihydroxy-4,4a,5a,6,9,10,11,11a,12,12a-decahydro-[1,3,2]dioxaphosphinino[4',5':5,6]pyrano[3,2-g]pteridine 2-oxide + PPi + H+  (cytosol)
   Genes: lkm:EFP84_12255 or bsto:C0V70_17775

3. Gtp 8,9-Hydrolase, EC 3.5.4.16
   H2O + GTP -> Formamidopyrimidine nucleoside triphosphate + H+  (cytosol)
   Genes: lkm:EFP84_10465

4. Formamidopyrimidine Nucleoside Triphosphate Amidohydrolase, EC 3.5.4.16
   H2O + Formamidopyrimidine nucleoside triphosphate <-> Formate + 2,5-Diaminopyrimidine nucleoside triphosphate + H+  (cytosol)
   Genes: lkm:EFP84_10465

5. 2,5-Diaminopyrimidine Nucleoside Triphosphate Mutase, EC 3.5.4.16
   2,5-Diaminopyrimidine nucleoside triphosphate <-> 2,5-Diamino-6-(5'-triphosphoryl-3',4'-trihydroxy-2'-oxopentyl)- amino-4-oxopyrimidine  (cytosol)
   Genes: lkm:EFP84_10465

6. 2-Amino-4-Hydroxy-6-(Erythro-1,2,3-Trihydroxypropyl) Dihydropteridine Triphosphate Hydrolase, EC 3.5.4.16
   2,5-Diamino-6-(5'-triphosphoryl-3',4'-trihydroxy-2'-oxopentyl)- amino-4-oxopyrimidine -> H2O + 7,8-Dihydroneopterin 3'-triphosphate  (cytosol)
   Genes: lkm:EFP84_10465

7. 2-Amino-4-Hydroxy-6-(Erythro-1,2,3-Trihydroxypropyl) Dihydropteridine Triphosphate Lyase, EC 4.2.3.12
   7,8-Dihydroneopterin 3'-triphosphate <-> 6-Pyruvoyltetrahydropterin + Triphosphate  (cytosol)
   Genes: lkm:EFP84_09580 or lkm:EFP84_05365

8. 7,8-Dihydroneopterin 3'-Triphosphate Acetaldehyde-Lyase (6-Carboxy-5,6,7,8-Tetrahydropterin And Triphosphate-Forming), EC 4.1.2.50
   H2O + 7,8-Dihydroneopterin 3'-triphosphate <-> 2-amino-4-oxo-3,4,5,6,7,8-hexahydropteridine-6-carboxylate + Acetaldehyde + H+ + Triphosphate  (cytosol)
   Genes: lkm:EFP84_09580 or lkm:EFP84_05365

9. 2-Amino-4-Hydroxy-6-(Erythro-1,2,3-Trihydroxypropyl) Dihydropteridine Triphosphate Phosphohydrolase (Alkaline Optimum), EC 3.1.3.1
   3 H2O + 7,8-Dihydroneopterin 3'-triphosphate -> Dihydroneopterin + 3 Phosphate + 2 H+  (cytosol)
   Genes: lkm:EFP84_10420 or llm:llmg_1854

10. 2-amino-4-hydroxy-6-hydroxymethyldihydropteridine diphosphokinase, EC 2.7.6.3
   6-hydroxymethyl dihydropterin + ATP <-> 2-Amino-4-hydroxy-6-hydroxymethyl-7-8-dihydropteridinediphosphate + AMP + 2 H+  (cytosol)
   Genes: mev:Metev_1907 or lkm:EFP84_12565

11. (2-amino-4-hydroxy-7,8-dihydropteridin-6-yl)methyl-diphosphate:4-aminobenzoate 2-amino-4-hydroxydihydropteridine-6-methenyltransferase, EC 2.5.1.15
   ABEE + 2-Amino-4-hydroxy-6-hydroxymethyl-7-8-dihydropteridinediphosphate -> Dihydropteroate + PPi  (cytosol)
   Genes: lkm:EFP84_11120

12. 2-Amino-4-hydroxy-6-hydroxymethyl-7,8-dihydropteridine:4-, EC 2.5.1.15
   ABEE + 6-hydroxymethyl dihydropterin <-> H2O + Dihydropteroate  (cytosol)
   Genes: lkm:EFP84_11120

13. 7,8-dihydrofolate synthetase, EC 6.3.2.12, 6.3.2.17
   ATP + L-Glutamate + Dihydropteroate -> ADP + Phosphate + H+ + Dihydrofolate  (cytosol)
   Genes: lkm:EFP84_07800

14. Aminodeoxychorismate Synthase, EC 2.6.1.85
   L-Glutamine + Chorismate <-> ADC + L-Glutamate  (cytosol)
   Genes: lkm:EFP84_11360

15. Aminodeoxychorismate Lyase, EC 4.1.3.38
   ADC -> ABEE + Pyruvate + H+  (cytosol)
   Genes: lkm:EFP84_11360

Subsystem: Folate biosynthesis